A KEGG organism pathway
Organism: Xanthomonas sp. SI (Prokaryotes > Bacteria > other Gammaproteobacteria > Xanthomonas)
Projected from a reference pathway through KEGG orthologs, so not all of it need apply to this organism.
Only part of this genome's gene assignments is listed here.

Reaction sequence 1 (genes listed for only part of it):
1) Pyruvate => (R)-2-Methylmalate. Reaction R07399.
2) (R)-2-Methylmalate <=> 2-Methylmaleate. (R)-2-Methylmalate <=> 2-Methylmaleate + H2O (R03896, EC 4.2.1.35). Catalysed by 3-isopropylmalate/(R)-2-methylmalate dehydratase large subunit: HEP75_00849; 3-isopropylmalate/(R)-2-methylmalate dehydratase small subunit: HEP75_00847.
3) 2-Methylmaleate <=> D-erythro-3-Methylmalate. 2-Methylmaleate + H2O <=> D-erythro-3-Methylmalate (R03898, EC 4.2.1.35). Catalysed by 3-isopropylmalate/(R)-2-methylmalate dehydratase large subunit: HEP75_00849; 3-isopropylmalate/(R)-2-methylmalate dehydratase small subunit: HEP75_00847.
4) D-erythro-3-Methylmalate <=> 2-Oxobutanoate. 2-Oxobutanoate + CO2 + NADH + H+ <=> D-erythro-3-Methylmalate + NAD+ (R00994, EC 1.1.1.85). Catalysed by 3-isopropylmalate dehydrogenase: HEP75_00846.

Further reactions:
  Pyruvate => (S)-2-Acetolactate. (S)-2-Acetolactate + CO2 <=> 2 Pyruvate (R00226, EC 2.2.1.6). Catalysed by acetolactate synthase I/II/III large subunit: HEP75_00854; acetolactate synthase II small subunit: HEP75_00853.
  Itaconate <=> Itaconyl-CoA. ATP + Itaconate + CoA <=> ADP + Orthophosphate + Itaconyl-CoA (R02404, EC 6.2.1.5). Catalysed by succinyl-CoA synthetase alpha subunit: sucD (HEP75_01069); succinyl-CoA synthetase beta subunit: HEP75_01068.

Name of this pathway: C5-Branched dibasic acid metabolism - Xanthomonas sp. SI
KEGG pathway xai00660
Class: Metabolism > Carbohydrate metabolism
